Pathway: Nitrogen metabolism - Rhodococcus sp. M8-33
KEGG pathway rhoq00910
Organism: Rhodococcus sp. M8-33 (Prokaryotes > Bacteria > Actinomycetota > Rhodococcus)
Genes are placed on KEGG's reference pathway by orthology. The organism may not use every step.
Only part of this genome's gene assignments is listed here.
Class: Metabolism > Energy metabolism

[Dissimilatory nitrate reduction, nitrate => ammonia (module M00530, complete in this genome)]
(1) Nitrate => Nitrite. Nitrite + Acceptor + H2O <=> Nitrate + Reduced acceptor (R00798, EC 1.7.99.-). Catalysed by nitrate reductase / nitrite oxidoreductase, beta subunit: narH (QWW98_01490); nitrate reductase gamma subunit: narI (QWW98_01500). Alternatively: Nitrate + Hydroquinone <=> Nitrite + Quinone + H2O (R09497, EC 1.7.5.1). Catalysed by nitrate reductase / nitrite oxidoreductase, beta subunit: narH; nitrate reductase gamma subunit: narI.
(2) Nitrite => Ammonia. Ammonia + 3 NAD+ + 2 H2O <=> Nitrite + 3 NADH + 3 H+ (R00787, EC 1.7.1.15, 1.7.1.4). Catalysed by nitrite reductase (NADH) large subunit: nirB (QWW98_06755); nitrite reductase (NADH) small subunit: nirD (QWW98_06750); nitrite reductase [NAD(P)H] large subunit: nirB (QWW98_03365).

[Further reactions]
* Nitrite => Ammonia. Ammonia + 3 NADP+ + 2 H2O <=> Nitrite + 3 NADPH + 3 H+ (R00789, EC 1.7.1.4). Catalysed by nitrite reductase [NAD(P)H] large subunit: nirB.
* L-Glutamate <=> Ammonia. L-Glutamate + NADP+ + H2O <=> 2-Oxoglutarate + Ammonia + NADPH + H+ (R00248, EC 1.4.1.13, 1.4.1.4). Catalysed by glutamate dehydrogenase (NADP+): gdhA (QWW98_00350); glutamate synthase (NADPH) large chain: gltB (QWW98_04565), gltB (QWW98_17640).
* L-Glutamine => L-Glutamate. 2 L-Glutamate + NADP+ <=> L-Glutamine + 2-Oxoglutarate + NADPH + H+ (R00114, EC 1.4.1.13). Catalysed by glutamate synthase (NADPH) large chain: gltB.

[Modules complete in this genome]
* Dissimilatory nitrate reduction, nitrate => ammonia (M00530)
